One subsystem of Path2Models BMID000000142440, a genome-scale metabolic model of Helicobacter pylori Aklavik86: 2 reactions and 3 genes.
The model assigns no subsystems; reactions are grouped by the KEGG pathway of their KEGG reaction, so a group may be only a fragment of its pathway. Arrows are two-way because the pipeline did not curate directions.

1. Acetyl-CoA:acetyl-CoA C-acetyltransferase, EC 2.3.1.16, 2.3.1.9
   CoA + acetoacetyl-CoA(4-) ⇌ 2 acetyl-CoA(4-)  (intracellular)
   Genes: HPAKL86_03635

2. R02670, EC 1.11.1.21, 1.11.1.6
   2 H(+) + 2 hydrogen peroxide + 2 superoxide + Cinnavalininate ⇌ 2 3-hydroxyanthranilate + 4 dioxygen  (intracellular)
   Genes: HPAKL86_04600 or HPAKL86_05440

Subsystem: Tryptophan metabolism